N-Glycan Metabolism in Komagataella pastoris
Subsystem of Pichia pastoris GEM model (Ampholyt/ppa-yli-comparison), a genome-scale metabolic model of Komagataella pastoris. It holds 31 reactions.

1. Glycolipid 1,6-alpha-D-mannosyltransferase, Golgi apparatus (G16MTg)
   GDP-D-mannose + beta-D-Mannosyldiacetylchitobiosyldiphosphodolichol <=> GDP + H+ + alpha-D-mannosyl-beta-D-mannosyl-diacetylchitobiosyldiphosphodolichol  (Golgi Apparatus)

2. Glycolipid 1,3-alpha-D-mannosyltransferase, Golgi apparatus (G13MTg), EC 2.4.1.132
   GDP-D-mannose + alpha-D-mannosyl-beta-D-mannosyl-diacetylchitobiosyldiphosphodolichol <=> GDP + H+ + (alpha-D-mannosyl)2-beta-D-mannosyl-diacetylchitobiosyldiphosphodolichol  (Golgi Apparatus)

3. Glycolipid 1,2-alpha-D-mannosyltransferase, Golgi apparatus (G12MT1g), EC 2.4.1.131
   GDP-D-mannose + (alpha-D-mannosyl)2-beta-D-mannosyl-diacetylchitobiosyldiphosphodolichol <=> GDP + H+ + (alpha-D-mannosyl)3-beta-D-mannosyl-diacetylchitodiphosphodolichol  (Golgi Apparatus)

4. Glycolipid 1,2-alpha-D-mannosyltransferase, Golgi apparatus (G12MT2g), EC 2.4.1.131
   GDP-D-mannose + (alpha-D-mannosyl)3-beta-D-mannosyl-diacetylchitodiphosphodolichol <=> GDP + H+ + (alpha-D-Mannosyl)4-beta-D-mannosyl-diacetylchitobiosyldiphosphodolichol  (Golgi Apparatus)

5. Dolichol kinase (DOLK), EC 2.7.1.108
   CTP + Dolichol <=> H+ + CDP + Dolichyl phosphate  (cytosol)

6. ALG7 (GLCNACPT)
   UDP-N-acetyl-D-glucosamine + Dolichyl phosphate <=> UMP + N-Acetyl-D-glucosaminyldiphosphodolichol  (cytosol)

7. ALG13-ALG14 (GLCNACT)
   UDP-N-acetyl-D-glucosamine + N-Acetyl-D-glucosaminyldiphosphodolichol <=> H+ + UDP + N,N'-Chitobiosyldiphosphodolichol  (cytosol)

8. ALG1 (BDMT)
   GDP-D-mannose + N,N'-Chitobiosyldiphosphodolichol <=> H+ + GDP + beta-D-Mannosyldiacetylchitobiosyldiphosphodolichol  (cytosol)

9. ALG2 (G13MT)
   GDP-D-mannose + beta-D-Mannosyldiacetylchitobiosyldiphosphodolichol <=> H+ + GDP + alpha-D-mannosyl-beta-D-mannosyl-diacetylchitobiosyldiphosphodolichol  (cytosol)

10. ALG2 (G16MT)
   GDP-D-mannose + alpha-D-mannosyl-beta-D-mannosyl-diacetylchitobiosyldiphosphodolichol <=> H+ + GDP + (alpha-D-mannosyl)2-beta-D-mannosyl-diacetylchitobiosyldiphosphodolichol  (cytosol)

11. ALG11 (G12MT1)
   GDP-D-mannose + (alpha-D-mannosyl)2-beta-D-mannosyl-diacetylchitobiosyldiphosphodolichol <=> H+ + GDP + (alpha-D-mannosyl)3-beta-D-mannosyl-diacetylchitodiphosphodolichol  (cytosol)

12. ALG11 (G12MT2)
   GDP-D-mannose + (alpha-D-mannosyl)3-beta-D-mannosyl-diacetylchitodiphosphodolichol <=> H+ + GDP + (alpha-D-Mannosyl)4-beta-D-mannosyl-diacetylchitobiosyldiphosphodolichol  (cytosol)

13. UDPglucose:dolichyl-phosphate beta-D-glucosyltransferase (UDPDOLPT), EC 2.4.1.117
   UDP-glucose [cytosol] + Dolichyl phosphate [cytosol] <=> UDP [cytosol] + Dolichyl beta-D-glucosyl phosphate [endoplasmic Reticulum]

14. ALG6 (DOLPGT1)
   Dolichyl beta-D-glucosyl phosphate + (GlcNAc)2(Man)9(PP-Dol)1 <=> Dolichyl phosphate + H+ + (Glc)1(GlcNAc)2(Man)9(PP-Dol)1  (endoplasmic Reticulum)

15. Dolichyl-phosphate-mannose--protein mannosyltransferase, endoplasmic reticular (dolpmmer)
   Dolichyl phosphate D-mannose <=> Dolichyl phosphate + H+ + Mannan  (endoplasmic Reticulum)

16. ALG8 (DOLPGT2)
   Dolichyl beta-D-glucosyl phosphate + (Glc)1(GlcNAc)2(Man)9(PP-Dol)1 <=> Dolichyl phosphate + H+ + (Glc)2(GlcNAc)2(Man)9(PP-Dol)1  (endoplasmic Reticulum)

17. ALG10 (DOLPGT3)
   Dolichyl beta-D-glucosyl phosphate + (Glc)2(GlcNAc)2(Man)9(PP-Dol)1 <=> Dolichyl phosphate + H+ + (Glc)3(GlcNAc)2(Man)9(PP-Dol)1  (endoplasmic Reticulum)

18. dolichyl-phosphate phosphohydrolase (DOLPHer)
   H2O + Dolichyl phosphate <=> Phosphate + Dolichol  (endoplasmic Reticulum)

19. ALG3 (DOLPMT1)
   Dolichyl phosphate D-mannose + (alpha-D-Mannosyl)4-beta-D-mannosyl-diacetylchitobiosyldiphosphodolichol <=> Dolichyl phosphate + H+ + (GlcNAc)2(Man)6(PP-Dol)1  (endoplasmic Reticulum)

20. ALG9 (DOLPMT2)
   Dolichyl phosphate D-mannose + (GlcNAc)2(Man)6(PP-Dol)1 <=> Dolichyl phosphate + H+ + (GlcNAc)2(Man)7(PP-Dol)1  (endoplasmic Reticulum)

21. ALG12 (DOLPMT3)
   Dolichyl phosphate D-mannose + (GlcNAc)2(Man)7(PP-Dol)1 <=> Dolichyl phosphate + H+ + (GlcNAc)2(Man)8(PP-Dol)1  (endoplasmic Reticulum)

22. ALG9 (DOLPMT4)
   Dolichyl phosphate D-mannose + (GlcNAc)2(Man)8(PP-Dol)1 <=> Dolichyl phosphate + H+ + (GlcNAc)2(Man)9(PP-Dol)1  (endoplasmic Reticulum)

23. Dolichyl-diphosphate phosphohydrolase (DOLPPP)
   H2O + Dolichyl diphosphate <=> Phosphate + Dolichyl phosphate + H+  (endoplasmic Reticulum)

24. STT (DOLASNT)
   (Glc)3(GlcNAc)2(Man)9(PP-Dol)1 <=> Dolichyl diphosphate + (Glc)3(GlcNAc)2(Man)9(Asn)1  (endoplasmic Reticulum)

25. mannosyl-oligosaccharide glucosidase, endoplasmic reticulum (MG1er)
   H2O + (Glc)3(GlcNAc)2(Man)9(Asn)1 <=> D-Glucose + (Glc)2(GlcNAc)2(Man)9(Asn)1  (endoplasmic Reticulum)

26. mannosyl-oligosaccharide glucosidase, endoplasmic reticulum (MG2er)
   H2O + (Glc)2(GlcNAc)2(Man)9(Asn)1 <=> D-Glucose + (Glc)1(GlcNAc)2(Man)9(Asn)1  (endoplasmic Reticulum)

27. mannosyl-oligosaccharide glucosidase, endoplasmic reticulum (MG3er)
   H2O + (Glc)1(GlcNAc)2(Man)9(Asn)1 <=> D-Glucose + (GlcNAc)2(Man)9(Asn)1  (endoplasmic Reticulum)

28. mannosyl-oligosaccharide 1,2-alpha-mannosidase, endoplasmic reticulum (MM8Ber)
   H2O + (GlcNAc)2(Man)9(Asn)1 <=> D-Mannose + G10694  (endoplasmic Reticulum)

29. Dolichyl-phosphate D-mannosyltransferase (DOLPMTcer)
   GDP-D-mannose [cytosol] + Dolichyl phosphate [cytosol] <=> GDP [cytosol] + Dolichyl phosphate D-mannose [endoplasmic Reticulum]

30. initiation-specific alpha-1,6-mannosyltransferase (DOLPMT5)
   GDP-D-mannose + G10694 <=> GDP + H+ + (GlcNAc)2(Man)9(Asn)1  (Golgi Apparatus)

31. alpha-mannosidase (16MANASE)
   H2O + (GlcNAc)1(Man)3 <=> (GlcNAc)1(Man)2 + D-Mannose  (vacuole)